Methane metabolism in Bacteroides stercoris
Subsystem of 46506.2062 (emmamglass/PATHGENN), a genome-scale metabolic model of Bacteroides stercoris. It holds 7 reactions and 9 genes.
The model file names no subsystems; reactions are grouped by the subsystem or pathway that their identifiers have in BiGG, VMH, KEGG or MetaCyc, so a group may be only a fragment of its pathway.
The model names genes by KEGG entries, such as bun:Bun01g_27000. These are probably homologs, not this organism's own genes.

1. 5,10-methylenetetrahydromethanopterin:glycine hydroxymethyltransferase, EC 2.1.2.-, 2.1.2.1
   H4MPT + L-Serine <-> 5,10-Methylenetetrahydromethanopterin + H2O + Glycine  (cytosol)
   Genes: bun:Bun01g_27000 or aji:C0Z10_10315

2. Hydrogen:Coenzyme F420 Oxidoreductase, EC 1.12.98.1
   Coenzyme F420 + H+ + H2 <-> Reduced coenzyme F420  (cytosol)
   Genes: mwo:MWSIV6_0735

3. S-FORMYLGLUTATHIONE-HYDROLASE-RXN, EC 3.1.2.12
   S-Formylglutathione + H2O <-> GSH + Formate + H+  (cytosol)
   Genes: pgi:PG_0425

4. Formate dehydrogenase (NADP+), EC 1.17.1.10, 1.2.1.43
   NADP + Formate -> NADPH + CO2  (cytosol)
   Genes: das:Daes_1334

5. Fructose-Bisphosphate Aldolase, Putative, EC 4.1.2.13
   Glycerone-phosphate + Glyceraldehyde3-phosphate <-> D-fructose-1,6-bisphosphate  (cytosol)
   Genes: bun:Bun01g_20850

6. Fructose-1,6-Bisphosphatase, Putative / D-Fructose-1,6-Bisphosphate 1-Phosphohydrolase, Putative / Fbpase, Putative, EC 3.1.3.11
   D-fructose-1,6-bisphosphate + H2O <-> Phosphate + D-fructose-6-phosphate  (cytosol)
   Genes: bun:Bun01g_23310

7. Phosphofructokinase, EC 2.7.1.11
   ATP + D-fructose-6-phosphate <-> ADP + H+ + D-fructose-1,6-bisphosphate  (cytosol)
   Genes: bcel:BcellWH2_02479 or bun:Bun01g_37660